Path2Models BMID000000142456: Porphyrin and chlorophyll metabolism
Organism: Pseudomonas stutzeri (strain DSM 4166 / CMT.9.A)
32 reactions and 30 genes.
The model assigns no subsystems; reactions are grouped by the KEGG pathway of their KEGG reaction, so a group may be only a fragment of its pathway. Arrows are two-way because the pipeline did not curate directions.

1. succinyl-CoA:glycine C-succinyltransferase (decarboxylating) (MNXR628_i), EC 2.3.1.37
   H(+) + glycine + succinyl-CoA(5-) ⇌ CoA + CO(2) + 5-aminolevulinate  (intracellular)
   Genes: PSTAA_2412
   KEGG R00830

2. 5-aminolevulinate hydro-lyase (adding 5-aminolevulinate and cyclizing; porphobilinogen-forming) (MNXR4380_i), EC 4.2.1.24
   H(+) + 2 H2O + porphobilinogen(1-) ⇌ 2 5-aminolevulinate  (intracellular)
   Genes: PSTAA_0594
   KEGG R00036

3. (S)-4-Amino-5-oxopentanoate 4,5-aminomutase (MNXR2422_i), EC 5.4.3.8
   5-aminolevulinate ⇌ (S)-4-amino-5-oxopentanoic acid zwitterion  (intracellular)
   Genes: PSTAA_3841
   KEGG R02272

4. L-glutamate-semialdehyde: NADP+ oxidoreductase(L-glutamyl-tRNA(Glu)-forming) (MNXR48203_i), EC 1.2.1.70
   H(+) + NADPH + L-glutamyl-tRNA(Glu) ⇌ (S)-4-amino-5-oxopentanoic acid zwitterion + NADP(+) + tRNA(Glu)  (intracellular)
   Genes: PSTAA_3349
   KEGG R04109

5. L-glutamate:tRNA(Glu) ligase (AMP-forming) (MNXR48752_i), EC 6.1.1.17, 6.1.1.24
   ATP + L-glutamate + tRNA(Glu) ⇌ diphosphate(3-) + AMP + L-glutamyl-tRNA(Glu)  (intracellular)
   Genes: PSTAA_3159
   KEGG R05578

6. protoheme IX farnesyltransferase (MNXR55622_i), EC 2.5.1.-
   H2O + heme b + Farnesyl diphosphate ⇌ diphosphate(3-) + ferroheme o  (intracellular)
   Genes: PSTAA_4326
   KEGG R07411

7. R07412 (MNXR2936_i)
   ferroheme o ⇌ heme a  (intracellular)
   Genes: PSTAA_4325
   KEGG R07412

8. R05222 (MNXR356_i), EC 2.7.7.62
   H(+) + GTP + adenosylcobinamide phosphate(1-) ⇌ diphosphate(3-) + adenosylcobinamide-GDP  (intracellular)
   Genes: PSTAA_1330
   KEGG R05222

9. R05223 (MNXR496_i), EC 2.7.8.26
   H(+) + GMP(3-) + adenosylcobalamin ⇌ adenosylcobinamide-GDP + alpha-ribazole  (intracellular)
   Genes: PSTAA_1333
   KEGG R05223

10. R04594 (MNXR4671_i), EC 3.1.3.73
   alpha-ribazole + phosphate ⇌ alpha-ribazole 5'-phosphate(2-) + H2O  (intracellular)
   Genes: PSTAA_1332
   KEGG R04594

11. Nicotinate-nucleotide:dimethylbenzimidazole phospho-D-ribosyltransferase (MNXR3837_i), EC 2.4.2.21
   H(+) + alpha-ribazole 5'-phosphate(2-) + nicotinate ⇌ 5,6-dimethylbenzimidazole + nicotinate beta-D-ribonucleotide  (intracellular)
   Genes: PSTAA_1331
   KEGG R04148

12. coproporphyrinogen-III:S-adenosyl-L-methionine oxidoreductase(decarboxylating) (MNXR1273_i), EC 1.3.99.22
   2 CO(2) + 2 5'-deoxyadenosine + protoporphyrinogen(2-) + 2 L-methionine zwitterion ⇌ 2 S-adenosyl-L-methionine + coproporphyrinogen III(4-)  (intracellular)
   Genes: PSTAA_1857 or PSTAA_2141 or PSTAA_4124 or PSTAA_0027
   KEGG R06895

13. S-adenosyl-L-methionine:uroporphyrin-III C-methyltransferase (MNXR32574_i), EC 2.1.1.107
   H(+) + 2 S-adenosyl-L-homocysteine + dihydrosirohydrochlorin ⇌ 2 S-adenosyl-L-methionine + uroporphyrinogen III(8-)  (intracellular)
   Genes: PSTAA_0580 or PSTAA_2316 or PSTAA_2520 or PSTAA_3634
   KEGG R03194

14. Uroporphyrinogen-III carboxy-lyase (MNXR5288_i), EC 4.1.1.37
   4 H(+) + uroporphyrinogen III(8-) ⇌ 4 CO(2) + coproporphyrinogen III(4-)  (intracellular)
   Genes: PSTAA_0619
   KEGG R03197

15. Coproporphyrinogen:oxygen oxidoreductase(decarboxylating) (MNXR1272_i), EC 1.3.3.3
   2 H(+) + dioxygen + coproporphyrinogen III(4-) ⇌ 2 CO(2) + 2 H2O + protoporphyrinogen(2-)  (intracellular)
   Genes: PSTAA_0027 or PSTAA_1857 or PSTAA_2141 or PSTAA_4124
   KEGG R03220

16. Uroporphyrinogen I carboxy-lyase (MNXR5289_i), EC 4.1.1.37
   4 H(+) + uroporphyrinogen I ⇌ 4 CO(2) + coproporphyrinogen I  (intracellular)
   Genes: PSTAA_0619
   KEGG R04972

17. Hydroxymethylbilane hydro-lyase(cyclizing) (MNXR5287_i), EC 4.2.1.75
   H2O + uroporphyrinogen III(8-) ⇌ preuroporphyrinogen(8-)  (intracellular)
   Genes: PSTAA_0579
   KEGG R03165

18. porphobilinogen:(4-[2-carboxyethyl]-3-[carboxymethyl]pyrrol-2-yl)methyltransferase (hydrolysing) (MNXR2980_i), EC 2.5.1.61, 4.2.1.24, 4.3.1.8
   H2O + 4 porphobilinogen(1-) ⇌ 4 NH4(+) + preuroporphyrinogen(8-)  (intracellular)
   Genes: PSTAA_0578
   KEGG R00084

19. protoheme ferro-lyase (protoporphyrin-forming) (MNXR55401_i), EC 4.99.1.1
   2 H(+) + heme b ⇌ Fe(2+) + Protoporphyrin  (intracellular)
   Genes: PSTAA_1996
   KEGG R00310

20. S-Adenosyl-L-methionine:uroporphyrin-III C-methyltransferase (MNXR55914_i), EC 4.99.1.4
   H(+) + 2 H(+) + siroheme ⇌ Fe(2+) + sirohydrochlorin  (intracellular)
   Genes: PSTAA_2316
   KEGG R02864

21. S-Adenosyl-L-methionine:uroporphyrin-III C-methyltransferase (MNXR32398_i), EC 1.3.1.76, 2.1.1.107
   H(+) + NADH(2-) + sirohydrochlorin ⇌ NAD(+) + dihydrosirohydrochlorin  (intracellular)
   Genes: PSTAA_2316
   KEGG R03947

22. ATP:cob(I)yrinic acid-a,c-diamide Cobeta-adenosyltransferase (MNXR55175_i), EC 2.5.1.17
   H(+) + ATP + Cob(I)yrinate a,c diamide ⇌ adenosylcob(III)yrinate a,c-diamide + triphosphate(4-)  (intracellular)
   Genes: PSTAA_1323 or PSTAA_3323
   KEGG R05220

23. R05225 (MNXR36170_i), EC 6.3.5.10
   4 H(+) + 4 ADP + adenosylcobyrate + 4 L-glutamate + 4 phosphate ⇌ adenosylcob(III)yrinate a,c-diamide + 4 H2O + 4 ATP + 4 L-glutamine zwitterion  (intracellular)
   Genes: PSTAA_1329
   KEGG R05225

24. R05224 (MNXR36169_i), EC 6.3.5.9
   2 H2O + 2 ATP + 2 L-glutamine zwitterion + hydrogenobyrinate ⇌ 2 H(+) + 2 ADP + 2 L-glutamate + 2 phosphate + hydrogenobyrinate a,c-diamide  (intracellular)
   Genes: PSTAA_1324
   KEGG R05224

25. cobyrinate:L-glutamine amido-ligase (ADP-forming) (MNXR36227_i), EC 6.3.5.11
   2 H(+) + 2 ADP + 2 L-glutamate + 2 phosphate + cob(II)yrinic acid a,c diamide(4-) ⇌ cob(II)yrinate(6-) + 2 H2O + 2 ATP + 2 L-glutamine zwitterion  (intracellular)
   Genes: PSTAA_1324
   KEGG R05815

26. hydrogenobyrinic-acid-a,c-diamide:cobalt cobalt-ligase (ADP-forming) (MNXR55153_i), EC 6.6.1.2
   H2O + ATP + Co(2+) + hydrogenobyrinate a,c-diamide ⇌ 3 H(+) + ADP + phosphate + cob(II)yrinic acid a,c diamide(4-)  (intracellular)
   Genes: PSTAA_1814
   KEGG R05227

27. ATP:cobinamide Cobeta-adenosyltransferase (MNXR1053_i), EC 2.5.1.17
   H(+) + cob(I)inamide + ATP ⇌ triphosphate(4-) + adenosylcobinamide  (intracellular)
   Genes: PSTAA_1323 or PSTAA_3323
   KEGG R07268

28. R05221 (MNXR495_i), EC 2.7.1.156
   H(+) + ADP + adenosylcobinamide phosphate(1-) ⇌ ATP + adenosylcobinamide  (intracellular)
   Genes: PSTAA_1330
   KEGG R05221

29. R06558 (MNXR60183_i), EC 2.7.1.156
   H(+) + GTP + adenosylcobinamide ⇌ H(+) + GDP(2-) + adenosylcobinamide phosphate(1-)  (intracellular)
   Genes: PSTAA_1330
   KEGG R06558

30. adenosylcobyric acid:(R)-1-aminopropan-2-yl phosphate ligase (MNXR469_i), EC 6.3.1.10
   H(+) + ADP + adenosylcobinamide phosphate(1-) + phosphate ⇌ (R)-1-ammoniopropan-2-yl phosphate(1-) + ATP + adenosylcobyrate  (intracellular)
   Genes: PSTAA_1327 or PSTAA_1328
   KEGG R06529

31. adenosylcobyric acid:(R)-1-aminopropan-2-ol ligase (ADP-forming) (MNXR468_i), EC 6.3.1.10
   H(+) + adenosylcobinamide + ADP + phosphate ⇌ (2R)-2-hydroxypropylammonium + ATP + adenosylcobyrate  (intracellular)
   Genes: PSTAA_1327 or PSTAA_1328
   KEGG R07302

32. adenosylcobinamide amidohydrolase (MNXR494_i), EC 3.5.1.90
   H2O + adenosylcobinamide ⇌ (2R)-2-hydroxypropylammonium + adenosylcobyrate  (intracellular)
   Genes: PSTAA_1327 or PSTAA_1328
   KEGG R05226